2-Oxocarboxylic acid metabolism - Xanthomonas sp. ISO98C4
KEGG pathway xan01210
Organism: Xanthomonas sp. ISO98C4 (Prokaryotes > Bacteria > other Gammaproteobacteria > Xanthomonas)
Derived from the reference map by orthology, which does not show that the pathway is active here.
Only part of this genome's gene assignments is listed here.
Class: Pathway map

2-Oxocarboxylic acids, also called 2-oxo acids and alpha-keto acids, are the most elementary set of metabolites that includes pyruvate (2-oxopropanoate), 2-oxobutanoate, oxaloacetate (2-oxosuccinate) and 2-oxoglutarate. This diagram illustrates the architecture of chain extension and modification reaction modules for 2-oxocarboxylic acids. The chain extension module RM001 is a tricarboxylic pathway where acetyl-CoA derived carbon is used to extend the chain length by one. The chain modification modules RM002 (including RM032) and RM033, together with a reductive amination step (RC00006 or RC00036), generate basic and branched-chain amino acids, respectively. The modification module RM030 is used in the biosynthesis of glucosinolates, a class of plant secondary metabolites, for conversion to oxime followed by addition of thio-glucose moiety. Furthermore, the chain extension from 2-oxoadipate to 2-oxosuberate is followed by coenzyme B biosynthesis in methonogenic archaea.

Citrate cycle, first carbon oxidation, oxaloacetate => 2-oxoglutarate (module M00010, complete in this genome)
Step 1: Oxaloacetate + Acetyl-CoA => Citrate. Citrate + CoA <=> Acetyl-CoA + H2O + Oxaloacetate (R00351, EC 2.3.3.1). Catalysed by citrate synthase: gltA (AC801_17150).
Step 2: Citrate => Isocitrate. Citrate <=> cis-Aconitate + H2O (R01325, EC 4.2.1.3). Catalysed by aconitate hydratase A / 2-methylisocitrate dehydratase: acnA (AC801_09965). Then: Isocitrate <=> cis-Aconitate + H2O (R01900, EC 4.2.1.3). Catalysed by aconitate hydratase A / 2-methylisocitrate dehydratase: acnA. Alternatively: Citrate <=> Isocitrate (R01324, EC 4.2.1.3). Catalysed by aconitate hydratase A / 2-methylisocitrate dehydratase: acnA.
Step 3: Isocitrate => 2-Oxoglutarate. Reaction R01899 then R00268 or R00267 or R00709.

Leucine biosynthesis, 2-oxoisovalerate => 2-oxoisocaproate (module M00432, complete in this genome)
Step 1: 3-Methyl-2-oxobutanoic acid + Acetyl-CoA => alpha-Isopropylmalate. alpha-Isopropylmalate + CoA <=> Acetyl-CoA + 3-Methyl-2-oxobutanoic acid + H2O (R01213, EC 2.3.3.13). Catalysed by 2-isopropylmalate synthase: AC801_17485.
Step 2: alpha-Isopropylmalate => (2R,3S)-3-Isopropylmalate. Reaction R03968 then R04001.
Step 3: (2R,3S)-3-Isopropylmalate => 4-Methyl-2-oxopentanoate. (2R,3S)-3-Isopropylmalate + NAD+ <=> (2S)-2-Isopropyl-3-oxosuccinate + NADH + H+ (R04426, EC 1.1.1.85). Catalysed by 3-isopropylmalate dehydrogenase: AC801_17490. Then: 4-Methyl-2-oxopentanoate + CO2 <=> (2S)-2-Isopropyl-3-oxosuccinate (R01652). Non-enzymatic.

Further reactions
* N-Acetyl-L-glutamate 5-semialdehyde => N-Acetylornithine. N-Acetylornithine + 2-Oxoglutarate <=> N-Acetyl-L-glutamate 5-semialdehyde + L-Glutamate (R02283, EC 2.6.1.11). Catalysed by acetylornithine/N-succinyldiaminopimelate aminotransferase: AC801_17355.
* D-erythro-3-Methylmalate => 2-Oxobutanoate. 2-Oxobutanoate + CO2 + NADH + H+ <=> D-erythro-3-Methylmalate + NAD+ (R00994, EC 1.1.1.85). Catalysed by 3-isopropylmalate dehydrogenase: AC801_17490.
* 2-Oxoglutarate => Succinyl-CoA. 2-Oxoglutarate + CoA + NAD+ <=> Succinyl-CoA + CO2 + NADH + H+ (R08549, EC 1.2.1.105). Catalysed by 2-oxoglutarate dehydrogenase E1 component: sucA (AC801_07780); 2-oxoglutarate dehydrogenase E2 component (dihydrolipoamide succinyltransferase): AC801_07775.
* 2-Oxoadipate => Glutaryl-CoA. 2-Oxoadipate + CoA + NAD+ <=> Glutaryl-CoA + CO2 + NADH + H+ (R01933, EC 1.2.1.-). Catalysed by 2-oxoglutarate dehydrogenase E2 component (dihydrolipoamide succinyltransferase): AC801_07775.
* Pyruvate => Acetyl-CoA. Pyruvate + CoA + NAD+ <=> Acetyl-CoA + CO2 + NADH + H+ (R00209, EC 1.2.1.104). Catalysed by pyruvate dehydrogenase E1 component: aceE (AC801_02810).
* 3-Methyl-2-oxobutanoic acid => 2-Methylpropanoyl-CoA. 3-Methyl-2-oxobutanoic acid + CoA + NAD+ <=> 2-Methylpropanoyl-CoA + CO2 + NADH + H+ (R01210, EC 1.2.1.25). Catalysed by 2-oxoisovalerate dehydrogenase E1 component subunit beta: AC801_02155; 2-oxoisovalerate dehydrogenase E2 component (dihydrolipoyl transacylase): AC801_02145.
* (S)-3-Methyl-2-oxopentanoic acid => (S)-2-Methylbutanoyl-CoA. (S)-3-Methyl-2-oxopentanoic acid + CoA + NAD+ <=> (S)-2-Methylbutanoyl-CoA + CO2 + NADH + H+ (R03171, EC 1.2.1.25). Catalysed by 2-oxoisovalerate dehydrogenase E1 component subunit beta: AC801_02155; 2-oxoisovalerate dehydrogenase E2 component (dihydrolipoyl transacylase): AC801_02145.
* (2R,3S)-3-Isopropylmalate => 4-Methyl-2-oxopentanoate. (2R,3S)-3-Isopropylmalate + NAD+ <=> 4-Methyl-2-oxopentanoate + CO2 + NADH + H+ (R10052, EC 1.1.1.85). Catalysed by 3-isopropylmalate dehydrogenase: AC801_17490.
* 4-Methyl-2-oxopentanoate => 3-Methylbutanoyl-CoA. 4-Methyl-2-oxopentanoate + CoA + NAD+ <=> 3-Methylbutanoyl-CoA + CO2 + NADH + H+ (R01651, EC 1.2.1.25). Catalysed by 2-oxoisovalerate dehydrogenase E1 component subunit beta: AC801_02155; 2-oxoisovalerate dehydrogenase E2 component (dihydrolipoyl transacylase): AC801_02145.

Modules complete in this genome
* Ornithine biosynthesis, glutamate => ornithine (M00028)
* Citrate cycle, first carbon oxidation, oxaloacetate => 2-oxoglutarate (M00010)
* Citrate cycle, second carbon oxidation, 2-oxoglutarate => oxaloacetate (M00011)
* Leucine biosynthesis, 2-oxoisovalerate => 2-oxoisocaproate (M00432)

Related pathways
* Citrate cycle (TCA cycle); Arginine biosynthesis; Alanine, aspartate and glutamate metabolism; Glycine, serine and threonine metabolism; Cysteine and methionine metabolism; Valine, leucine and isoleucine biosynthesis; Lysine biosynthesis; Lysine degradation; Pyruvate metabolism; Propanoate metabolism; Methane metabolism
